Bordetella (asaldivar93/cobra): Reactions with no subsystem (part 2 of 6)
Organism: an organism or community that the file does not name
1252 reactions and 2823 genes.

- Precorrin 5 + (S)-S-adenosyl-L-methionine + H2O ⇌ Acetate + S-Adenosyl-L-homocysteine + Precorrin 6A + 2 PROTON cy in the cytosol. _R322_RXN_Bola, encoded by G-499.
- (S)-S-adenosyl-L-methionine + Precorrin 4 ⇌ Precorrin 5 + S-Adenosyl-L-homocysteine + PROTON cy in the cytosol. _211133_RXN_Bola, encoded by G-498.
- (S)-S-adenosyl-L-methionine + Precorrin 3B ⇌ 2 PROTON cy + Precorrin 4 + S-Adenosyl-L-homocysteine in the cytosol. _211131_RXN_Bola, encoded by G-497.
- (S)-S-adenosyl-L-methionine + Dihydrosirohydrochlorin ⇌ PROTON cy + S-Adenosyl-L-homocysteine + Precorrin 3 A in the cytosol. _211130_RXN_Bola, encoded by G-509.
- (S)-S-adenosyl-L-methionine + Uroporphyrinogen III ⇌ PROTON cy + S-Adenosyl-L-homocysteine + 3,3',3'',3'''-[(12S,13S)-3,8,13,17-tetrakis(carboxymethyl)-13-methyl-5,10,12,13,20,24-hexahydroporphyrin-2,7,12,18-tetrayl]tetrapropanoic acid in the cytosol. _UROPORIIIMETHYLTRANSA_RXN_Bola, encoded by G-508 or G-9411 or STM3477 or G3O-32035 or EG10188.
- (S)-S-adenosyl-L-methionine + a cis,cis-delta19-37-C56:2-[acp] + H2O ⇌ a cis-delta19-37-hydroxy-38-methyl-C57:1-[acp] + S-Adenosyl-L-homocysteine + PROTON cy in the cytosol. _RXN1G_2527_Bola, encoded by G185E-4785.
- (S)-S-adenosyl-L-methionine + a trans-delta18-37-hydroxy-20,38-dimethyl-C58:1-[acp] ⇌ a trans-delta18-37-methoxy-20,38-dimethyl-C58:1-[acp] + S-Adenosyl-L-homocysteine + PROTON cy in the cytosol. _RXN_15342_Bola, encoded by G185E-4786.
- (S)-S-adenosyl-L-methionine + a cis-delta19-37-hydroxy-38-methyl-C57:1-[acp] ⇌ a cis-delta19-37-methoxy-38-methyl-C57:1-[acp] + S-Adenosyl-L-homocysteine + PROTON cy in the cytosol. _RXN_15340_Bola, encoded by G185E-4786.
- (S)-S-adenosyl-L-methionine + a cis-delta21-39-hydroxy-40-methyl-C59:1-[acp] ⇌ a trans-delta20-39-hydroxy-40-methyl-C60:1-[acp] + S-Adenosyl-L-homocysteine + PROTON cy in the cytosol. _RXN1G_3660_Bola, encoded by G185E-4788.
- (S)-S-adenosyl-L-methionine + a cis-delta21-39-oxo-40-methyl-C59:1-[acp] ⇌ a cis-keto-C60-meroacyl-[acp] + S-Adenosyl-L-homocysteine + PROTON cy in the cytosol. _RXN1G_3641_Bola, encoded by G185E-4787.
- (S)-S-adenosyl-L-methionine + a cis,cis-delta21,39-C58:2-[acp] + H2O ⇌ a cis-delta21-39-hydroxy-40-methyl-C59:1-[acp] + S-Adenosyl-L-homocysteine + PROTON cy in the cytosol. _RXN1G_3613_Bola, encoded by G185E-4785.
- (S)-S-adenosyl-L-methionine + a trans-delta18-37-methoxy-20,38-dimethyl-C58:1-[acp] ⇌ a trans-methoxy-C60-meroacyl-[acp] + S-Adenosyl-L-homocysteine + PROTON cy in the cytosol. _RXN1G_3256_Bola, encoded by G185E-4635.
- (S)-S-adenosyl-L-methionine + a cis-delta19-37-hydroxy-38-methyl-C57:1-[acp] ⇌ a trans-delta18-37-hydroxy-20,38-dimethyl-C58:1-[acp] + S-Adenosyl-L-homocysteine + PROTON cy in the cytosol. _RXN1G_3232_Bola, encoded by G185E-4788.
- (S)-S-adenosyl-L-methionine + a cis-delta19-37-methoxy-38-methyl-C57:1-[acp] ⇌ a cis-methoxy-C59-meroacyl-[acp] + S-Adenosyl-L-homocysteine + PROTON cy in the cytosol. _RXN1G_2544_Bola, encoded by G185E-4787.
- 2 (S)-S-adenosyl-L-methionine + a cis,cis-delta19,31-C50:2-[acp] ⇌ 2 S-Adenosyl-L-homocysteine + 2 PROTON cy + a C52-alpha-meroacyl-[acp] in the cytosol. _RXN1G_45_Bola, encoded by G185E-4787 or G185E-4597.
- (S)-S-adenosyl-L-methionine + Demethylated-methyl-acceptors ⇌ S-Adenosyl-L-homocysteine + Methylated-methyl-acceptors + PROTON cy in the cytosol. _RXN_7605_Bola, no gene assigned.
- S-Adenosyl-L-homocysteine + H2O ⇌ L-Homocysteine + Adenosine in the cytosol. _ADENOSYLHOMOCYSTEINASE_RXN_Bola, encoded by G-6562 or HS02273.
- 5 Methyltetrahydropteroyltri L glutamate + L-Homocysteine → Tetrahydropteroyltri L glutamate + L-Methionine in the cytosol. _HOMOCYSMET_RXN_Bola, encoded by YER091C or G-7121 or AT5G17920 or AT3G03780 or G-9131 or G18NG-10711 or G-11130 or EG10584.
- (S)-S-adenosyl-L-methionine + L-Tyrosine + NADPH ⇌ Dehydroglycine + P-Cresol + 5'-Deoxyadenosine + L-Methionine + NADP+ + PROTON cy in the cytosol. _RXN_11319_Bola, encoded by EG11590.
- (S)-S-adenosyl-L-methionine + 1-O-(methylphosphinato)-5-O-phosphonato-alpha-D-ribofuranose + A(H2) ⇌ 5-phosphonato-alpha-D-ribose cyclic-1,2-phosphate + Methane + 5'-Deoxyadenosine + L-Methionine + PROTON cy + A in the cytosol. _RXN0_6734_Bola, encoded by EG10719.
- D-Gluconate + A → 2-Dehydro-D-gluconate + A(H2) in the cytosol. _GLUCONATE_2_DEHYDROGENASE_RXN_Bola, encoded by G-15999 or G-15998 or G-15997 or G-15994 or G-15995 or G-15996.
- 2-Dehydro-D-gluconate + ATP → PROTON cy + 6-Phospho-2-dehydro-D-gluconate + ADP in the cytosol. _DEHYDOGLUCONOKINASE_RXN_Bola, no gene assigned.
- 6-Phospho-2-dehydro-D-gluconate + NADH + PROTON cy → 6-Phospho-D-gluconate + NAD+ in the cytosol. _11143_RXN_Bola, no gene assigned.
- 6-Phospho-D-gluconate + NAD+ → D-Ribulose 5-phosphate + CO2 + NADH in the cytosol. _6PGLUCONDEHYDROG_RXN_Bola, no gene assigned.
- D-Ribulose 5-phosphate + Formaldehyde → CPD-26 in the cytosol. _R10_RXN_Bola, encoded by G-3184 or G-3185 or G-3201 or G-44608.
- CPD-26 ⇌ Beta-D-Fructose 6-phosphate in the cytosol. _R12_RXN_Bola, encoded by G-3202 or G-3203 or G-44608.
- D-Glucose 6-phosphate ⇌ Beta-D-Fructose 6-phosphate in the cytosol. _PGLUCISOM_RXN_Bola, encoded by G-1641 or AT4G24620 or G-9931 or G-9935 or HS02693 or G-196 or G-14846 or YBR196C or G-9170 or G-12037 or G-3205 or G185E-5101 or G-58750 or EG10702.
- ATP + Beta-D-Fructose 6-phosphate → PROTON cy + ADP + 1,6-di-O-phosphono-beta-D-fructofuranose in the cytosol. _6PFRUCTPHOS_RXN_Bola, encoded by G-15965 or G-197 or G-9934 or HS06881 or HS07832 or HS00894 or G-17785 or YMR205C or YGR240C or EG10699 or EG10700.
- 1,6-di-O-phosphono-beta-D-fructofuranose + H2O → Beta-D-Fructose 6-phosphate + Phosphate in the cytosol. _F16BDEPHOS_RXN_Bola, encoded by G-405 or G-11888 or AT1G43670 or AT3G54050-WS or HS09189 or HS05462 or EG10727 or EG11239 or EG11245 or EG11517 or EG10283.
- Phosphate + Beta-D-Fructose 6-phosphate → H2O + D-Erythrose 4-phosphate + Acetyl phosphate in the cytosol. _FRUCTOSE_6_PHOSPHATE_PHOSPHOKETOLASE_RXN_Bola, encoded by G-9716 or G-9717 or G-9941.
- Phosphoenolpyruvate + D-Erythrose 4-phosphate + H2O → 2-Dehydro-3-deoxy-D-arabino-heptonate 7-phosphate + Phosphate in the cytosol. _DAHPSYN_RXN_Bola, encoded by G-279 or EG10078 or EG10080 or EG10079.
- 2-Dehydro-3-deoxy-D-arabino-heptonate 7-phosphate → 3-Dehydroquinate + Phosphate in the cytosol. _3_DEHYDROQUINATE_SYNTHASE_RXN_Bola, encoded by EG10074 or YDR127W or G-280.
- 3-Dehydroquinate ⇌ H2O + 3-Dehydroshikimate in the cytosol. _3_DEHYDROQUINATE_DEHYDRATASE_RXN_Bola, encoded by G-281 or G-32 or G-11731 or G-11160 or YDR127W or G-11730 or G-11738 or AT3G06350 or EG10076.
- PROTON cy + 3-Dehydroshikimate + NADPH → Shikimate + NADP+ in the cytosol. _SHIKIMATE_5_DEHYDROGENASE_RXN_Bola, encoded by G-282 or YDR127W or AT3G06350 or G-34510 or EG10077.
- Shikimate + ATP → PROTON cy + Shikimate 5-phosphate + ADP in the cytosol. _SHIKIMATE_KINASE_RXN_Bola, encoded by G-283 or YDR127W or AT2G21940 or AT4G39540 or G-34509 or EG10081 or EG10082.
- Meso-2,6-Diaminoheptanedioate + PROTON cy → L-Lysine + CO2 in the cytosol. _DIAMINOPIMDECARB_RXN_Bola, encoded by G-5081 or AT3G14390 or AT5G11880 or EG10549.
- OJZCATPXPWFLHF-HPUCEMLMSA-N + L-Lysine + ATP ⇌ PROTON cy + Phosphate + UDP-N-acetylmuramoyl-L-alanyl-gamma-D-glutamyl-L-lysine + ADP in the cytosol. _6327_RXN_Bola, encoded by G-9473 or G-12446.
- UDP-N-acetylmuramoyl-L-alanyl-gamma-D-glutamyl-L-lysine + D-Alanyl-D-alanine + ATP ⇌ PROTON cy + UDP-N-acetylmuramoyl-L-alanyl-D-glutamyl-L-lysyl-D-alanyl-D-alanine + Phosphate + ADP in the cytosol. _63210_RXN_Bola, encoded by G-9475.
- DTTP + 1-O-phosphono-alpha-D-glucopyranose + PROTON cy ⇌ DTDPglucose + Diphosphate in the cytosol. _DTDPGLUCOSEPP_RXN_Bola, encoded by G-14788 or G-14824 or G-14872 or G-14873 or G-14891 or G-15268 or G-15349 or G-16079 or G-17639 or G-17851 or G-17882 or G-27219 or G-12396 or G-44102 or G-44655 or G-58749 or EG11454 or EG11978.
- DTDPglucose → H2O + DTDP-4-dehydro-6-deoxy-D-glucose in the cytosol. _DTDPGLUCDEHYDRAT_RXN_Bola, encoded by G-14772 or G-14822 or G-14871 or G-14874 or G-14890 or G-15269 or G-15350 or G-16080 or G-17640 or G-17852 or G-17881 or G-27220 or G-12397 or G-44101 or G-44656 or EG11453 or EG12412.
- DTDP-4-dehydro-6-deoxy-D-glucose → DTDP-4-KETO-L-RHAMNOSE in the cytosol. _DTDPDEHYDRHAMEPIM_RXN_Bola, encoded by G-15270 or G-16081 or G-27221 or G-44657 or AT1G63000 or EG11979.
- DTDP-4-KETO-L-RHAMNOSE + NADPH + PROTON cy ⇌ Thymidine 5'-(trihydrogen diphosphate), P'-(6-deoxy-beta-L-mannopyranosyl) ester + NADP+ in the cytosol. _DTDPDEHYRHAMREDUCT_RXN_Bola, encoded by G-15271 or G-27222 or AT1G63000.
- DTDP-4-dehydro-6-deoxy-D-glucose + L-Glutamate ⇌ UIVJXHWSIFBBCY-FQLHZTMTSA-M + 2-Oxoglutarate in the cytosol. _RFFTRANS_RXN_Bola, encoded by EG11456.
- L-Glutamate + LysW-L-glutamate 5-semialdehyde ⇌ LysW-L-ornithine + 2-Oxoglutarate in the cytosol. _RXN_15007_Bola, encoded by G-17815.
- PROTON cy + Ammonia + 2-Oxoglutarate + NADPH → L-Glutamate + H2O + NADP+ in the cytosol. _GLUTDEHYD_RXN_Bola, encoded by G-135 or YOR375C or YAL062W or G-10249 or EG10404 or EG10403 or EG10372.
- (2S)-2,3,4,5-tetrahydropyridine-2,6-dicarboxylate + L-Glutamate + H2O + PROTON cy → LL-2,6-Diaminoheptanedioate + 2-Oxoglutarate in the cytosol. _RXN_7737_Bola, encoded by AT4G33680 or G-12008.
- L-Tyrosine + 2-Oxoglutarate ⇌ 3-(4-Hydroxyphenyl)pyruvate + L-Glutamate in the cytosol. _TYROSINE_AMINOTRANSFERASE_RXN_Bola, encoded by HS06761 or G-9315 or G-11537 or YGL202W or G-27194 or YHR137W or G-58769 or G-272 or EG11040 or EG10096.
- L-Glutamate ⇌ (2S,3S)-2-amino-3-methylbutanedioate in the cytosol. _METHYLASPARTATE_MUTASE_RXN_Bola, encoded by G-681 or G-682 or G-9243 or G-12546 or G-12547.
- TRNA (Glu) + L-Glutamate + ATP → L-Glutamyl-tRNA(Glu) + Diphosphate + AMP in the cytosol. _GLURS_RXN_Bola, encoded by G-10660 or G-10739 or EG10407.
- L-Glutamyl-tRNA(Glu) + NADPH + PROTON cy → L-Glutamate 1-semialdehyde + NADP+ + TRNA (Glu) in the cytosol. _GLUTRNAREDUCT_RXN_Bola, encoded by AT1G09940 or AT1G58290 or EG10427.
- L-Glutamate 1-semialdehyde → 5-Amino-4-oxopentanoate in the cytosol. _GSAAMINOTRANS_RXN_Bola, encoded by AT5G63570 or G-10076 or EG10432.
- 2 5-Amino-4-oxopentanoate → Porphobilinogen + PROTON cy + 2 H2O in the cytosol. _PORPHOBILSYNTH_RXN_Bola, encoded by G-9030 or G-10084 or HS07501 or EG10428.
- 4 Porphobilinogen + H2O → 4 Ammonia + Hydroxymethylbilane in the cytosol. _OHMETHYLBILANESYN_RXN_Bola, encoded by AT5G08280 or G-9032 or HS07607 or EG10429.
- Hydroxymethylbilane ⇌ Uroporphyrinogen III + H2O in the cytosol. _UROGENIIISYN_RXN_Bola, encoded by AT2G26540 or HS07569 or EG10430.
- 4 PROTON cy + Uroporphyrinogen III → 4 CO2 + Coproporphyrinogen III in the cytosol. _UROGENDECARBOX_RXN_Bola, encoded by G-9033 or G-9152 or G-11371 or HS04993 or BSU10120 or EG11543.
- Coproporphyrinogen III + O2 + 2 PROTON cy → 2 CO2 + Protoporphyrinogen IX + 2 H2O in the cytosol. _RXN0_1461_Bola, encoded by G-9034 or AT1G03475 or G-9144 or HS01369 or EG12189.
- 3 O2 + Protoporphyrinogen IX → 3 Hydrogen peroxide + Protoporphyrin in the cytosol. _PROTOPORGENOXI_RXN_Bola, encoded by AT4G01690 or G-9139 or HS07011 or G-15222 or EG11485.
- Protoporphyrin + Fe2+ → Protoheme + 2 PROTON cy in the cytosol. _PROTOHEMEFERROCHELAT_RXN_Bola, encoded by G-9035 or G-14831 or HS00891 or G7266 or EG11735 or EG10431.
- 1.615e-07 Thiamine diphosphate [cytosol] + 1.615e-07 Riboflavin [cytosol] + 6.3e-11 Adenosylcobalamin [cytosol] + 2.2e-07 Ubiquinol [intramembrane] + 3.38667e-07 CoA [cytosol] + 2.2e-07 FMN [cytosol] + 2.21e-07 10-Formyltetrahydrofolate [cytosol] + 2.21e-07 FAD [cytosol] + 2.2e-07 Reduced glutathione [cytosol] + 2.23e-07 2-Octaprenylphenol [cytosol] + 2.23e-07 5,10-Methylenetetrahydrofolate [cytosol] + 2.23e-07 Pyridoxal 5'-phosphate [cytosol] + 2.21e-07 (S)-S-adenosyl-L-methionine [cytosol] + 2.23e-07 5,6,7,8-Tetrahydrofolate [cytosol] + 1e-07 Menaquinol [intramembrane] + 2.2e-07 Protoheme [cytosol] → Cofactors [cytosol]. _BM_Cofactors_Bola, no gene assigned.
- Saturated-Fatty-Acyl-ACPs + Malonyl-[acyl-carrier protein] + PROTON cy → 3-oxoacyl-[acyl-carrier-protein] + CO2 + Acyl carrier protein in the cytosol. _3_OXOACYL_ACP_SYNTH_RXN_Bola, encoded by AT5G46290 or EG10274 or EG12606. Closed in the default model.
- UDP-N-acetyl-D-glucosamine + (R)-3-Hydroxytetradecanoyl-[acyl-carrier protein] ⇌ UDP-3-O-(3-hydroxytetradecanoyl)-N-acetylglucosamine + Acyl carrier protein in the cytosol. _UDPNACETYLGLUCOSAMACYLTRANS_RXN_Bola, encoded by EG10545.
- (R)-3-Hydroxytetradecanoyl-[acyl-carrier protein] + UDP-3-O-[(3R)-3-hydroxytetradecanoyl]-alpha-D-glucosamine ⇌ UDP-2,3-bis(3-hydroxytetradecanoyl)glucosamine + Acyl carrier protein + PROTON cy in the cytosol. _UDPHYDROXYMYRGLUCOSAMNACETYLTRANS_RXN_Bola, encoded by EG10316.
- Cis-hexadec-9-enoyl-[acyl-carrier protein] (n-C16:1) + Malonyl-[acyl-carrier protein] + PROTON cy ⇌ 3-oxo-cis-vaccenoyl-ACPs + CO2 + Acyl carrier protein in the cytosol. _231179_RXN_Bola, encoded by EG12606.
- 3-oxo-cis-vaccenoyl-ACPs + NADPH + PROTON cy ⇌ (R)-3-hydroxy-cis-vacc-11-enoyl-[acyl-carrier protein] + NADP+ in the cytosol. _RXN_9556_Bola, encoded by EG11318.
- (R)-3-hydroxy-cis-vacc-11-enoyl-[acyl-carrier protein] ⇌ a ( 2-trans-11-cis)-octadeca-2,11-dienoyl-[acyl-carrier protein] + H2O in the cytosol. _RXN_9557_Bola, encoded by EG11284.
- Octadecanoyl-ACP (n-C18:0ACP) + H2O ⇌ Octadecanoate (n-C18:0) + Acyl carrier protein + PROTON cy in the cytosol. _RXN_9548_Bola, no gene assigned.
- Palmitoyl-ACP (n-C16:0ACP) + Malonyl-[acyl-carrier protein] + PROTON cy ⇌ 3-Ketostearoyl-[acp] + CO2 + Acyl carrier protein in the cytosol. _RXN_9632_Bola, encoded by G-10790 or G185E-6762.
- 3-Ketostearoyl-[acp] + NADPH + PROTON cy ⇌ (R)-3-Hydroxyoctadecanoyl-[acyl-carrier protein] + NADP+ in the cytosol. _RXN_9633_Bola, encoded by AT1G24360 or G185E-6762.
- (R)-3-Hydroxyoctadecanoyl-[acyl-carrier protein] ⇌ Trans-octadec-2-enoyl-[acyl-carrier protein] + H2O in the cytosol. _RXN_9634_Bola, encoded by G185E-6762.
- Trans-octadec-2-enoyl-[acyl-carrier protein] + NADH + PROTON cy ⇌ Octadecanoyl-ACP (n-C18:0ACP) + NAD+ in the cytosol. _RXN_9635_Bola, encoded by G-10792 or G185E-6762.
- Octadecanoyl-ACP (n-C18:0ACP) + Malonyl-CoA + PROTON cy ⇌ 3-oxo-arachidoyl-ACPs + CO2 + CoA in the cytosol. _RXN1G_368_Bola, encoded by G185E-6762.
- 3-oxo-arachidoyl-ACPs + NADPH + PROTON cy ⇌ R-3-hydroxyarachidoyl-ACPs + NADP+ in the cytosol. _RXN1G_349_Bola, encoded by G185E-6762.
- R-3-hydroxyarachidoyl-ACPs ⇌ a trans-eicos-2-enoyl-[acp] + H2O in the cytosol. _RXN1G_320_Bola, encoded by G185E-6762.
- a trans-eicos-2-enoyl-[acp] + NADH + PROTON cy ⇌ Arachidoyl-ACPs + NAD+ in the cytosol. _RXN1G_395_Bola, encoded by G185E-6762.
- Arachidoyl-ACPs + Malonyl-CoA + PROTON cy ⇌ 3-oxo-behenoyl-ACPs + CO2 + CoA in the cytosol. _RXN1G_445_Bola, encoded by G185E-6762.
- 3-oxo-behenoyl-ACPs + NADPH + PROTON cy ⇌ R-3-hydroxybehenoyl-ACPs + NADP+ in the cytosol. _RXN1G_469_Bola, encoded by G185E-6762.
- R-3-hydroxybehenoyl-ACPs ⇌ a trans-docos-2-enoyl-[acp] + H2O in the cytosol. _RXN1G_363_Bola, encoded by G185E-4778 or G185E-4777 or G185E-6762.
- a trans-docos-2-enoyl-[acp] ⇌ a cis-docos-3-enoyl-[acp] in the cytosol. _RXN1G_30_Bola, encoded by G185E-5309 or G185E-5308.
- a cis-docos-3-enoyl-[acp] + Malonyl-[acyl-carrier protein] + PROTON cy ⇌ a cis-delta5-3-oxo-C24:1-[acp] + Acyl carrier protein + CO2 in the cytosol. _RXN1G_26_Bola, encoded by G185E-6461.
- Cis-hexadec-9-enoyl-[acyl-carrier protein] (n-C16:1) + H2O ⇌ 16:1 + Acyl carrier protein + PROTON cy in the cytosol. _RXN_9550_Bola, encoded by AT1G08510 or EG11542.
- Cis-dodec-5-enoyl-[acyl-carrier protein] (n-C12:1) + Malonyl-[acyl-carrier protein] + PROTON cy ⇌ 3-oxo-cis-D7-tetradecenoyl-ACPs + Acyl carrier protein + CO2 in the cytosol. _RXN_10654_Bola, encoded by EG10274.
- 3-oxo-cis-D7-tetradecenoyl-ACPs + NADPH + PROTON cy ⇌ 3-hydroxy-cis-D7-tetraecenoyl-ACPs + NADP+ in the cytosol. _RXN_10655_Bola, encoded by EG11318.
- 3-hydroxy-cis-D7-tetraecenoyl-ACPs ⇌ a (2E,7Z)-tetradeca-2,7-dienoyl-[acp] + H2O in the cytosol. _RXN_10656_Bola, encoded by EG11284.
- a (2E,7Z)-tetradeca-2,7-dienoyl-[acp] + NADH + PROTON cy ⇌ Cis-Delta7-tetradecenoyl-ACPs + NAD+ in the cytosol. _RXN_10657_Bola, encoded by EG11528.
- Cis-Delta7-tetradecenoyl-ACPs + Malonyl-[acyl-carrier protein] + PROTON cy ⇌ 3-oxo-cis-D9-hexadecenoyl-ACPs + Acyl carrier protein + CO2 in the cytosol. _RXN_10658_Bola, encoded by EG10274.
- 3-oxo-cis-D9-hexadecenoyl-ACPs + NADPH + PROTON cy ⇌ 3-hydroxy-cis-D9-hexaecenoyl-ACPs + NADP+ in the cytosol. _RXN_10659_Bola, encoded by EG11318.
- 3-hydroxy-cis-D9-hexaecenoyl-ACPs ⇌ Trans-3-cis-9-palmitoleoyl-[acyl-carrier protein] + H2O in the cytosol. _RXN_10660_Bola, encoded by EG11284.
- Trans-3-cis-9-palmitoleoyl-[acyl-carrier protein] + NADH + PROTON cy ⇌ Cis-hexadec-9-enoyl-[acyl-carrier protein] (n-C16:1) + NAD+ in the cytosol. _RXN_10661_Bola, encoded by EG11528.
- Pimeloyl-[acyl-carrier protein] + L-Alanine + PROTON cy ⇌ 8-Amino-7-oxononanoate + CO2 + Acyl carrier protein in the cytosol. _RXN_11484_Bola, encoded by G-318 or EG10121.
- (S)-S-adenosyl-L-methionine + 8-Amino-7-oxononanoate → S-Adenosyl-4-methylthio-2-oxobutanoate + (7R,8S)-7,8-diaminononanoic acid in the cytosol. _DAPASYN_RXN_Bola, encoded by G-12146 or EG10117.
- (7R,8S)-7,8-diaminononanoic acid + CO2 + ATP ⇌ (+)-dethiobiotin + Phosphate + ADP + 3 PROTON cy in the cytosol. _DETHIOBIOTIN_SYN_RXN_Bola, encoded by EG10120 or G-300.
- (S)-S-adenosyl-L-methionine + S-sulfanyl-[sulfur acceptor] + (+)-dethiobiotin + 2 Reduced ferredoxin + PROTON cy → Unsulfurated-Sulfur-Acceptors + 6-[(4R,5R)-2-oxo-5-(sulfanylmethyl)imidazolidin-4-yl]hexanoic acid + 5'-Deoxyadenosine + L-Methionine + 2 Oxidized ferredoxin in the cytosol. _RXN_17472_Bola, encoded by G-80657 or G-301 or AT2G43360 or EG10118.
- (S)-S-adenosyl-L-methionine + 5-Aminoimidazole ribonucleotide ⇌ 4-Amino-2-methyl-5-phosphomethylpyrimidine + 5'-Deoxyadenosine + L-Methionine + Formate + Carbon monoxide + 3 PROTON cy in the cytosol. _PYRIMSYN1_RXN_Bola, encoded by AT2G29630 or G-11356 or BSU08790 or EG11585.
- 4-Amino-2-methyl-5-phosphomethylpyrimidine + ATP ⇌ 2-Methyl-4-amino-5-hydroxymethylpyrimidine diphosphate + ADP in the cytosol. _PYRIMSYN3_RXN_Bola, encoded by AT1G22940 or BSU11710 or G3O-33466 or G3O-34143 or G7135.
- (2R,5Z)-4-methyl-5-[2-(phosphonatooxy)ethylidene]-2,5-dihydro-1,3-thiazole-2-carboxylate + 2-Methyl-4-amino-5-hydroxymethylpyrimidine diphosphate + 2 PROTON cy ⇌ Thiamin monophosphate + CO2 + Diphosphate in the cytosol. _RXN_12611_Bola, encoded by EG11586.
- Thiamin monophosphate + ATP → Thiamine diphosphate + ADP in the cytosol. _THI_P_KIN_RXN_Bola, encoded by BSU05900 or G6234.
- 2 Fe4S4(+) + 6-hydroxymethyl dihydropterin + A(H2) + 2 1-{4-[(6S,6aR,7R)-3-amino-6,7-dimethyl-1-oxo-1,2,5,6,6a,7-hexahydroimidazo[1,5-f]pteridin-8(9H)-yl]phenyl}-1-deoxy-5-O-(5-O-{[(1S)-1,3-dicarboxypropoxy](hydroxy)phosphoryl}-alpha-D-ribofuranosyl)-D-ribitol + 2 (S)-S-adenosyl-L-methionine ⇌ 2 Fe4S4(2+) + A + 2 5'-Deoxyadenosine + 2 7,8-dihydromethanopterin + 2 2-amino-6-[1-hydroxyethyl]-7-methyl-7,8-dihydropterin + 2 L-Methionine in the cytosol. _RXN_15732_Bola, encoded by G-34504.
- 1-Octanol + A ⇌ Octanal + A(H2) in the cytosol. _R221_RXN_Bola, encoded by G-111.
- Octanal + NAD+ + H2O → Octanoate (n-C8:0) + NADH + 2 PROTON cy in the cytosol. _R222_RXN_Bola, encoded by HS01061 or HS06992 or G-112.
- Octanoate (n-C8:0) + ATP + CoA ⇌ Octanoyl-CoA (n-C8:0CoA) + AMP + Diphosphate in the cytosol. _R223_RXN_Bola, encoded by G-113 or G-14690 or YER015W.
- Octanoyl-CoA (n-C8:0CoA) + Malonyl-[acyl-carrier protein] + PROTON cy → 3-Oxodecanoyl-[acyl-carrier protein] + CO2 + CoA in the cytosol. _RXN_13613_Bola, encoded by G-15305.
- Octanoyl-ACP (n-C8:0ACP) + Malonyl-[acyl-carrier protein] + PROTON cy ⇌ 3-Oxodecanoyl-[acyl-carrier protein] + CO2 + Acyl carrier protein in the cytosol. _RXN_9527_Bola, encoded by AT5G46290 or G185E-6762 or EG10274.
- 3-Oxodecanoyl-[acyl-carrier protein] + NADPH + PROTON cy ⇌ (R)-3-Hydroxydecanoyl-[acyl-carrier protein] + NADP+ in the cytosol. _RXN_9528_Bola, encoded by AT1G24360 or G185E-6762 or HS03575 or HS07256.
- (R)-3-Hydroxydecanoyl-[acyl-carrier protein] ⇌ Trans-Dec-2-enoyl-[acyl-carrier protein] + H2O in the cytosol. _RXN_9655_Bola, encoded by G185E-6762 or G-44021 or G66-33210 or EG11284 or EG10273.
- Trans-Dec-2-enoyl-[acyl-carrier protein] ⇌ Cis-delta-3-decenoyl-ACPs in the cytosol. _53314_RXN_Bola, encoded by G-44020 or G-44021 or HP0773 or EG10273.
- Cis-delta-3-decenoyl-ACPs + Malonyl-[acyl-carrier protein] + PROTON cy ⇌ a (5Z)-3-oxo-dodec-5-enoyl-[acp] + Acyl carrier protein + CO2 in the cytosol. _RXN0_2141_Bola, encoded by G-44022 or HP0558 or EG10274.
- Malonyl-[acp] methyl ester + Malonyl-[acyl-carrier protein] + PROTON cy ⇌ 3-Ketoglutaryl-[acp] methyl ester + CO2 + Acyl carrier protein in the cytosol. _RXN_11474_Bola, no gene assigned.
- 3-Ketoglutaryl-[acp] methyl ester + NADPH + PROTON cy ⇌ 3-Hydroxyglutaryl-[acyl-carrier protein] methyl ester + NADP+ in the cytosol. _RXN_11476_Bola, encoded by EG11318.
- 3-Hydroxyglutaryl-[acyl-carrier protein] methyl ester ⇌ Enoylglutaryl-[acyl-carrier protein] methyl ester + H2O in the cytosol. _RXN_11477_Bola, encoded by EG11284.
- Enoylglutaryl-[acyl-carrier protein] methyl ester + NADH + PROTON cy ⇌ Glutaryl-[acyl-carrier protein] methyl ester + NAD+ in the cytosol. _RXN_11478_Bola, encoded by EG11528.
- Glutaryl-[acyl-carrier protein] methyl ester + Malonyl-[acyl-carrier protein] + PROTON cy ⇌ 3-Ketopimeloyl-[acp] methyl ester + CO2 + Acyl carrier protein in the cytosol. _RXN_11479_Bola, encoded by EG10274.
- 3-Ketopimeloyl-[acp] methyl ester + NADPH + PROTON cy ⇌ 3-Hydroxypimeloyl-[acyl-carrier protein] methyl ester + NADP+ in the cytosol. _RXN_11480_Bola, encoded by EG11318.
- 3-Hydroxypimeloyl-[acyl-carrier protein] methyl ester ⇌ Enoylpimeloyl-[acyl-carrier protein] methyl ester + H2O in the cytosol. _RXN_11481_Bola, encoded by EG11284.
- Enoylpimeloyl-[acyl-carrier protein] methyl ester + NADH + PROTON cy ⇌ Pimeloyl-[acyl-carrier protein] methyl ester + NAD+ in the cytosol. _RXN_11482_Bola, encoded by EG11528.
- Pimeloyl-[acyl-carrier protein] methyl ester + H2O ⇌ Pimeloyl-[acyl-carrier protein] + Methanol + PROTON cy in the cytosol. _RXN_11483_Bola, encoded by G-58840 or G-15494 or G-15495 or G-17965 or HP0287 or EG10122.
- 3,4-dihydroxy-5-methoxybenzoate + O2 ⇌ PROTON cy + 2-Pyrone-4,6-dicarboxylate + Methanol in the cytosol. _METHYLGALLATE_RXN_Bola, encoded by G-2262 or G-2261 or G-11550 or G-11551 or G-11552.
- 2-Pyrone-4,6-dicarboxylate + H2O → (1E)-4-oxobut-1-ene-1,2,4-tricarboxylic acid + PROTON cy in the cytosol. _RXN_2462_Bola, encoded by G-11547 or G-2543 or G-2546.
- (1E)-4-oxobut-1-ene-1,2,4-tricarboxylic acid ⇌ (1E,3E)-4-hydroxybuta-1,3-diene-1,2,4-tricarboxylic acid in the cytosol. _RXN_9983_Bola, encoded by G1G01-2697.
- (1E,3E)-4-hydroxybuta-1,3-diene-1,2,4-tricarboxylic acid + H2O ⇌ 2-Hydroxy-4-oxobutane-1,2,4-tricarboxylate in the cytosol. _RXN_2463_Bola, encoded by G-11553 or G-2547 or G-2283 or G1G01-2699.
- 2-Hydroxy-4-oxobutane-1,2,4-tricarboxylate → Pyruvate + Oxaloacetate in the cytosol. _RXN_2464_Bola, encoded by G-2548 or G-2549 or G-12460 or G-2284 or G1G01-2698.
- Oxaloacetate + ATP → CO2 + Phosphoenolpyruvate + ADP in the cytosol. _PEPCARBOXYKIN_RXN_Bola, encoded by AT4G37870 or G-15381 or EG10688.
- UDP-N-acetyl-D-glucosamine + Phosphoenolpyruvate ⇌ BEGZZYPUNCJHKP-DBYWSUQTSA-K + Phosphate in the cytosol. _UDPNACETYLGLUCOSAMENOLPYRTRANS_RXN_Bola, encoded by G185E-5489 or G-11844 or G-11845 or EG11358.
- PROTON cy + NADPH + BEGZZYPUNCJHKP-DBYWSUQTSA-K → NADP+ + NQBRVZNDBBMBLJ-MQTLHLSBSA-K in the cytosol. _UDPNACETYLMURAMATEDEHYDROG_RXN_Bola, encoded by G-9474 or G185E-4610 or EG11205.
- L-Alanine + NQBRVZNDBBMBLJ-MQTLHLSBSA-K + ATP ⇌ PROTON cy + NTMMCWJNQNKACG-KBKUWGQMSA-K + Phosphate + ADP in the cytosol. _UDP_NACMUR_ALA_LIG_RXN_Bola, encoded by G185E-6360 or G-11843 or EG10619.
- NTMMCWJNQNKACG-KBKUWGQMSA-K + D-Glutamate + ATP ⇌ OJZCATPXPWFLHF-HPUCEMLMSA-N + Phosphate + ADP + PROTON cy in the cytosol. _UDP_NACMURALA_GLU_LIG_RXN_Bola, encoded by G-9476 or G185E-6363 or EG10620.
- 3-oxoacyl-[acyl-carrier-protein] + NADPH + PROTON cy ⇌ (3R)-3-Hydroxyacyl-[acyl-carrier protein] + NADP+ in the cytosol. _3_OXOACYL_ACP_REDUCT_RXN_Bola, encoded by AT1G24360 or G-12256 or YKL055C or EG11318.
- (3R)-3-Hydroxyacyl-[acyl-carrier protein] ⇌ trans-2,3-Dehydroacyl-[acyl-carrier protein] + H2O in the cytosol. _3_HYDROXYDECANOYL_ACP_DEHYDR_RXN_Bola, encoded by G66-33210 or G3O-31118 or EG11284 or EG10273.
- trans-2,3-Dehydroacyl-[acyl-carrier protein] + NADH + PROTON cy ⇌ Saturated-Fatty-Acyl-ACPs + NAD+ in the cytosol. _ENOYL_ACP_REDUCT_NADH_RXN_Bola, encoded by G-10792 or G-15302 or G-15301 or EG11528.
- NADPH + trans-2,3-Dehydroacyl-[acyl-carrier protein] + PROTON cy ⇌ Saturated-Fatty-Acyl-ACPs + NADP+ in the cytosol. _ENOYL_ACP_REDUCT_NADPH_RXN_Bola, encoded by BSU08650 or G3O-29006 or EG11528.
- PROTON cy + Formate → CO2 + H2 in the cytosol. _FHLMULTI_RXN_Bola, encoded by EG10285 or EG10478 or EG10475 or EG10480 or EG10479 or EG10476 or EG10477. Closed in the default model.
- 2 Hydroxy 3 oxopropanoate + NADH + PROTON cy ⇌ (R)-Glycerate + NAD+ in the cytosol. _TSA_REDUCT_RXN_Bola, encoded by EG11176.
- (R)-Glycerate + ATP → PROTON cy + D-Glycerate 2-phosphate + ADP in the cytosol. _GKI_RXN_Bola, encoded by G-80400 or G-3281 or G-11773 or G6283 or EG11175.
- PROTON cy + NADH + D-Tagaturonate ⇌ NAD+ + D-Altronate in the cytosol. _ALTRO_OXIDOREDUCT_RXN_Bola, encoded by EG11065.
- D-Altronate → H2O + 2-Dehydro-3-deoxy-D-gluconate in the cytosol. _ALTRODEHYDRAT_RXN_Bola, encoded by EG12734.
- 2-Dehydro-3-deoxy-D-gluconate + ATP → PROTON cy + 2-Dehydro-3-deoxy-D-gluconate 6-phosphate + ADP in the cytosol. _DEOXYGLUCONOKIN_RXN_Bola, encoded by G-3767 or G-12013 or G-15926 or G-15949 or G-44177 or EG12253.
- 2-Dehydro-3-deoxy-D-gluconate 6-phosphate → Glyceraldehyde 3-phosphate + Pyruvate in the cytosol. _KDPGALDOL_RXN_Bola, encoded by G-3765 or G-3788 or G-12014 or G-17632 or G-44178 or EG10256.
- 1e-06 D-Ribose 5-phosphate + 1e-06 1,6-di-O-phosphono-beta-D-fructofuranose + 3e-06 Beta-D-Fructose 6-phosphate + 3e-06 Glyceraldehyde 3-phosphate + 1.5e-07 6-Phospho-D-gluconate + 3e-09 2-Dehydro-3-deoxy-D-gluconate 6-phosphate + 6e-06 3-Phospho-D-glycerate + 5e-06 Phosphoenolpyruvate + 1.5e-05 Pyruvate + 1e-07 Acetyl-CoA + 2e-06 Succinate + 4e-06 L-Malate + 1e-06 Fumarate + 1e-06 Citrate + 1e-06 (R)-Glycerate + 2.9e-05 Diphosphate → Intracellular_Metabolites in the cytosol. _BM_Intracellular_Metabolites_Bola, no gene assigned.
- Pyruvate + (S)-Methylmalonyl-CoA → Oxaloacetate + Propanoyl-CoA in the cytosol. _2131_RXN_Bola, encoded by G-14763 or G-14762 or G-14761.
- Oxaloacetate + PROTON cy → Pyruvate + CO2 in the cytosol. _OXALODECARB_RXN_Bola, encoded by G-2549 or G-2548 or EG10256.
- Pyruvate + NADH + PROTON cy ⇌ L-Lactate + NAD+ in the cytosol. _L_LACTATE_DEHYDROGENASE_RXN_Bola, encoded by G-214 or G-152 or G-6661 or G-9036 or G-9948 or G-9976.
- Pyruvate + Bicarbonate + ATP → PROTON cy + Oxaloacetate + ADP + Phosphate in the cytosol. _PYRUVATE_CARBOXYLASE_RXN_Bola, encoded by G-7701 or G-11109 or G-11110 or G-10390 or G-11108 or G-11107 or HS10697.
- Propanoyl-CoA + H2O + Oxaloacetate ⇌ (2S,3S)-2-hydroxybutane-1,2,3-tricarboxylic acid + CoA + PROTON cy in the cytosol. _2_METHYLCITRATE_SYNTHASE_RXN_Bola, encoded by G-479 or G-10391 or G6198.
- (2S,3S)-2-hydroxybutane-1,2,3-tricarboxylic acid ⇌ H2O + (2E)-but-2-ene-1,2,3-tricarboxylic acid in the cytosol. _RXN_8979_Bola, encoded by G-10386.
- (2E)-but-2-ene-1,2,3-tricarboxylic acid → Cis-2-Methylaconitate in the cytosol. _RXN_8977_Bola, encoded by G-10387.
- Cis-2-Methylaconitate + H2O ⇌ (2S,3R)-3-Hydroxybutane-1,2,3-tricarboxylate in the cytosol. _42199_RXN_Bola, encoded by G-10384 or G-10385 or EG12316.
- (2S,3R)-3-Hydroxybutane-1,2,3-tricarboxylate ⇌ Succinate + Pyruvate in the cytosol. _METHYLISOCITRATE_LYASE_RXN_Bola, encoded by G-507 or G-10392 or G6196.
- Acetyl-CoA + Pyruvate + H2O → PROTON cy + (2R)-2-Hydroxy-2-methylbutanedioate + CoA in the cytosol. _RXN_7743_Bola, encoded by G-9230 or G-9235.
- (2R)-2-Hydroxy-2-methylbutanedioate ⇌ Citraconate + H2O in the cytosol. _R_2_METHYLMALATE_DEHYDRATASE_RXN_Bola, encoded by G-9233 or G-9232 or G-10404 or G-10403.
- Citraconate + H2O ⇌ D-erythro-3-Methylmalate in the cytosol. _RXN_7744_Bola, encoded by G-9233 or G-9232 or G-10404 or G-10403.
- D-erythro-3-Methylmalate + NAD+ → 2-Oxobutanoate + CO2 + NADH in the cytosol. _RXN_7745_Bola, encoded by G-9234 or G-10405.
- PROTON cy + 1-O-phosphono-alpha-D-glucopyranose + ATP → ADPglucose + Diphosphate in the cytosol. _GLUC1PADENYLTRANS_RXN_Bola, encoded by G-1243 or G-1242 or G-1302 or G-1301 or GIO2-1211 or GIO2-230 or G185E-5383 or G-55148 or EG10379.
- ADPglucose ⇌ 1,4-alpha-D-glucan + ADP in the cytosol. _GLYCOGENSYN_RXN_Bola, encoded by G-1321 or G-1322 or GIO2-1735 or AT5G24300 or EG10377.
- 1,4-alpha-D-glucan → Glycogen in the cytosol. _GLYCOGEN_BRANCH_RXN_Bola, encoded by EG10378.
- Glycogen + Phosphate → CPD0-971 + 1-O-phosphono-alpha-D-glucopyranose in the cytosol. _GLYCOPHOSPHORYL_RXN_Bola, encoded by YPR160W or G-14902 or HS02178 or HS02099 or HS00949 or EG10380. Closed in the default model.
- CPD0-971 + H2O → Maltotetraose + CPD0-1027 in the cytosol. _RXN0_5146_Bola, encoded by EG10381.
- CPD0-1027 + Phosphate ⇌ Amylotriose + 1-O-phosphono-alpha-D-glucopyranose in the cytosol. _RXN_21092_Bola, encoded by EG10560.
- 1-O-phosphono-alpha-D-glucopyranose ⇌ D-Glucose 6-phosphate in the cytosol. _PHOSPHOGLUCMUT_RXN_Bola, encoded by EG12144 or G185E-7330 or G-43921 or G-12038 or YKL127W or YMR105C or AT5G51820 or HS09924 or HS01335 or G-4642 or G-4541 or G-1241 or G-80688.
- D-Glucose 6-phosphate + NADP+ → 6-phospho-D-glucono-1,5-lactone + NADPH + PROTON cy in the cytosol. _GLU6PDEHYDROG_RXN_Bola, encoded by G-9944 or YNL241C or HS08467 or G-3206 or EG11221.
- 6-phospho-D-glucono-1,5-lactone + H2O → PROTON cy + 6-Phospho-D-gluconate in the cytosol. _6PGLUCONOLACT_RXN_Bola, encoded by AT5G24400 or HS05370 or HS00614 or G6397.
- 6-Phospho-D-gluconate + NAD+ → D-Ribulose 5-phosphate + CO2 + NADH in the cytosol. _RXN_3341_Bola, encoded by G-3221 or G-9942.
- D-Ribulose 5-phosphate → PROTON cy + Formate + 3,4-dihydroxy-2-butanone 4-phosphate in the cytosol. _DIOHBUTANONEPSYN_RXN_Bola, encoded by G-11172 or G-11178 or AT5G64300 or EG10465.
- 4-(1-D-Ribitylamino)-5-aminouracil + 3,4-dihydroxy-2-butanone 4-phosphate → 6,7-Dimethyl-8-(1-D-ribityl)lumazine + PROTON cy + Phosphate + 2 H2O in the cytosol. _LUMAZINESYN_RXN_Bola, encoded by YOL143C or G-11173 or G-11176 or AT2G44050 or EG11322.
- 2 6,7-Dimethyl-8-(1-D-ribityl)lumazine + PROTON cy → 4-(1-D-Ribitylamino)-5-aminouracil + Riboflavin in the cytosol. _RIBOFLAVIN_SYN_RXN_Bola, encoded by YBR256C or G-11171 or G-11175 or AT2G20690 or EG11406.
- Riboflavin + ATP ⇌ FMN + ADP + PROTON cy in the cytosol. _RIBOFLAVINKIN_RXN_Bola, encoded by YDR236C or G-11174 or AT4G21470 or HS05938 or EG11079.
- FMN + ATP + PROTON cy ⇌ FAD + Diphosphate in the cytosol. _FADSYN_RXN_Bola, encoded by YDL045C or G-11174 or AT4G21470 or HS08520 or G-12754 or EG11079.
- FMN + NADH + 2 PROTON cy ⇌ Reduced FMN + NAD+ in the cytosol. _FMNREDUCT_RXN_Bola, encoded by G-10077 or G-14969 or EG10334.
- Reduced FMN + O2 ⇌ 5,6-Dimethylbenzimidazole + D-Erythrose 4-phosphate + 2,4,5,6-pyrimidinetetrol in the cytosol. _RXN_8771_Bola, encoded by G-10023.
- Nicotinate D-ribonucleotide + 5,6-Dimethylbenzimidazole → N1-(5-Phospho-alpha-D-ribosyl)-5,6-dimethylbenzimidazole + Nicotinate + PROTON cy in the cytosol. _DMBPPRIBOSYLTRANS_RXN_Bola, encoded by G-10055 or G-10080 or G-44074 or G-44075.
- Adenosine-GDP-cobinamide + N1-(5-Phospho-alpha-D-ribosyl)-5,6-dimethylbenzimidazole ⇌ AdoCbl-5'P + GMP + PROTON cy in the cytosol. _COBALAMIN5PSYN_RXN_Bola, encoded by G-10053 or G-503 or G-11345 or EG12150.
- AdoCbl-5'P + H2O ⇌ Adenosylcobalamin + Phosphate in the cytosol. _RXN_8770_Bola, encoded by G-10054 or G-11342 or G-11341 or G6349.
- GMP + H2O → Guanosine + Phosphate in the cytosol. _RXN_7609_Bola, encoded by HS01216 or G3O-30218 or G7742.
- Guanosine + Phosphate ⇌ Guanine + Alpha-D-Ribose 1-phosphate in the cytosol. _RXN0_5199_Bola, encoded by HS02151 or G-44360 or G85 or EG10222 or EG12159.
- PROTON cy + H2O + Guanine → Ammonia + Xanthine in the cytosol. _GUANINE_DEAMINASE_RXN_Bola, encoded by HS04276 or G-17949 or G7502.
- Xanthine + NAD+ + H2O → Urate + NADH + PROTON cy in the cytosol. _RXN0_901_Bola, encoded by G-11600 or AT4G34890 or G-10707 or HS08270 or G7487 or G7486 or G7485.
- Phenylpropanoate + NADH + O2 + PROTON cy → Cis-3-(3-carboxyethyl)-3,5-cyclohexadiene-1,2-diol + NAD+ in the cytosol. _HCAMULTI_RXN_Bola, encoded by M009 or M015 or G7336 or G7334.
- Cis-3-(3-carboxyethyl)-3,5-cyclohexadiene-1,2-diol + NAD+ → PROTON cy + 3-(2,3-Dihydroxyphenyl)propanoate + NADH in the cytosol. _PHENPRODIOLDEHYDROG_RXN_Bola, encoded by G7335.
- 3-(2,3-Dihydroxyphenyl)propanoate + O2 → PROTON cy + (2Z,4E)-2-hydroxy-6-oxonona-2,4-dienedioate in the cytosol. _1131116_RXN_Bola, encoded by M011.
- (2Z,4E)-2-hydroxy-6-oxonona-2,4-dienedioate + H2O → (2Z)-2-hydroxypenta-2,4-dienoic acid + Succinate + PROTON cy in the cytosol. _MHPCHYDROL_RXN_Bola, encoded by M012.
- (2Z)-2-hydroxypenta-2,4-dienoic acid + H2O → (4S)-4-hydroxy-2-ketopentanoate in the cytosol. _2_OXOPENT_4_ENOATE_HYDRATASE_RXN_Bola, encoded by G-2483 or G-519 or G-8867 or G-11247 or G-15004 or M013.
- PROTON cy + 3-(3-hydroxy-phenyl)propionate + NADH + O2 → 3-(2,3-Dihydroxyphenyl)propanoate + H2O + NAD+ in the cytosol. _MHPHYDROXY_RXN_Bola, encoded by M010.
- 1-(5-Phosphoribosyl)-ATP + H2O ⇌ 1-(5-Phosphoribosyl)-AMP + Diphosphate + PROTON cy in the cytosol. _HISTPRATPHYD_RXN_Bola, encoded by G-80664 or G-217 or AT1G31860 or EG10451.
- 1-(5-Phosphoribosyl)-AMP + H2O ⇌ 1-(5-Phosphoribosyl)-5-[(5-phosphoribosylamino)methylideneamino]imidazole-4-carboxamide in the cytosol. _HISTCYCLOHYD_RXN_Bola, encoded by G-217 or AT1G31860 or EG10451.
- 1-(5-Phosphoribosyl)-5-[(5-phosphoribosylamino)methylideneamino]imidazole-4-carboxamide ⇌ 5-[(5-phospho-1-deoxyribulos-1-ylamino)methylideneamino]-1-(5-phosphoribosyl)imidazole-4-carboxamide in the cytosol. _PRIBFAICARPISOM_RXN_Bola, encoded by G-218 or AT2G36230 or EG10444.
- 5-[(5-phospho-1-deoxyribulos-1-ylamino)methylideneamino]-1-(5-phosphoribosyl)imidazole-4-carboxamide + L-Glutamine → PROTON cy + L-Glutamate + D-erythro-1-(Imidazol-4-yl)glycerol 3-phosphate + 5-Amino-1-(5-Phospho-D-ribosyl)imidazole-4-carboxamide in the cytosol. _GLUTAMIDOTRANS_RXN_Bola, encoded by EG10450 or EG10448 or AT4G26900 or G-219 or G-220.
- 5-Amino-1-(5-Phospho-D-ribosyl)imidazole-4-carboxamide + Formate + ATP → 5-Formamido-1-(5-phospho-D-ribosyl)imidazole-4-carboxamide + ADP + Phosphate in the cytosol. _RXN_10066_Bola, encoded by G-11182.
- D-erythro-1-(Imidazol-4-yl)glycerol 3-phosphate → 3-(Imidazol-4-yl)-2-oxopropyl phosphate + H2O in the cytosol. _IMIDPHOSDEHYD_RXN_Bola, encoded by G-211 or AT3G22425 or EG10445.
- L-Glutamate ⇌ D-Glutamate in the cytosol. _GLUTRACE_RXN_Bola, encoded by G185E-5517 or G-11846 or EG11204.
- CPD-13162 + L-Glutamate → CPD-13163 + 2-Oxoglutarate in the cytosol. _RXN_12234_Bola, encoded by G-12619.
- L-Glutamate + 3-Methyl-2-oxobutanoate ⇌ L-Valine + 2-Oxoglutarate in the cytosol. _BRANCHED_CHAINAMINOTRANSFERVAL_RXN_Bola, encoded by G-9096 or YHR208W or G-9241 or EG10497.
- Ornithine + 2-Oxoglutarate ⇌ L-Glutamate + L-Glutamate 5-semialdehyde in the cytosol. _ORNITHINE_GLU_AMINOTRANSFERASE_RXN_Bola, encoded by G-277 or G-5882 or HS00832 or YLR438W or G-8985 or G-14643 or AT5G46180.
- Beta-D-Fructose 6-phosphate + L-Glutamine ⇌ D-Glucosamine 6-phosphate + L-Glutamate in the cytosol. _L_GLN_FRUCT_6_P_AMINOTRANS_RXN_Bola, encoded by G-10016 or HS09974 or G-10018 or G-12599 or G-12600 or G-14914 or AT3G24090 or G-58748 or EG10382.
- D-Glucosamine 6-phosphate ⇌ D-Glucosamine 1-phosphate in the cytosol. _54210_RXN_Bola, encoded by EG11553 or G-58750 or G-12601.
- PROTON cy + D-Glucosamine 1-phosphate + GTP ⇌ CPD-13160 + Diphosphate in the cytosol. _RXN_12231_Bola, encoded by G-12602.
- CPD-13160 + Acetyl-CoA ⇌ PROTON cy + CPD-13161 + CoA in the cytosol. _RXN_12232_Bola, encoded by G-12615.
- CPD-13161 → CPD-13162 + H2O in the cytosol. _RXN_12233_Bola, encoded by G-12617.
- L-Histidinol + NAD+ ⇌ PROTON cy + (2S)-2-amino-3-(1H-imidazol-4-yl)propanal + NADH in the cytosol. _HISTOLDEHYD_RXN_Bola, encoded by EG10447.
- (2S)-2-amino-3-(1H-imidazol-4-yl)propanal + NAD+ + H2O → 2 PROTON cy + L-Histidine + NADH in the cytosol. _HISTALDEHYD_RXN_Bola, encoded by EG10447.